AGORA 1.03 Actinomyces georgiae DSM 6843: Nucleotide interconversion
Organism: Actinomyces georgiae DSM 6843
56 reactions and 28 genes.

1. deoxycytidine kinase (ADAD)
   ATP + Deoxycytidine ⇌ ADP + dCMP + H+  (cytosol)

2. Cytidylate Kinase (dCMP) (CYTK2), EC 2.7.4.13, 2.7.4.14, 2.7.4.25
   ATP + dCMP ⇌ ADP + dCDP  (cytosol)
   Genes: g.207006.CDS.1526

3. Nucleoside-Diphosphate Kinase (ATP:dCDP) (NDPK7), EC 2.7.4.6
   ATP + dCDP ⇌ ADP + dCTP  (cytosol)
   Genes: g.207006.CDS.1955

4. dCTP deaminase (DCTPD), EC 3.5.4.13
   dCTP + H2O + H+ → dUTP + Ammonium  (cytosol)
   Genes: g.207006.CDS.814

5. Nucleoside-Diphosphate Kinase (ATP:dUDP) (NDPK6), EC 2.7.4.6
   ATP + dUDP ⇌ ADP + dUTP  (cytosol)
   Genes: g.207006.CDS.1955

6. Adenylate Kinase (ADK1), EC 2.7.4.3
   AMP + ATP ⇌ 2 ADP  (cytosol)
   Genes: g.207006.CDS.453

7. Adenylate Cyclase (ADNCYC), EC 4.6.1.1
   ATP → 3,5-cyclic AMP(1-) + Diphosphate  (cytosol)
   Genes: (g.207006.CDS.1384 or g.207006.CDS.1420) or (g.207006.CDS.1420 or g.207006.CDS.1384)

8. ADPribose Diphosphatase (ADPRDP), EC 3.6.1.13
   ADPribose + H2O → AMP + 2 H+ + alpha-D-Ribose 5-phosphate  (cytosol)
   Genes: g.207006.CDS.1095

9. Adenylosuccinate Synthase (ADSS), EC 6.3.4.4
   L-aspartate(1-) + GTP + IMP → N6-(1,2-Dicarboxyethyl)-AMP + GDP + 2 H+ + phosphate  (cytosol)
   Genes: g.207006.CDS.1475

10. 3, 5-Bisphosphate Nucleotidase (BPNT), EC 3.1.3.7, 3.1.3.97
   H2O + adenosine 3,5-bismonophosphate(4-) → AMP + phosphate  (cytosol)
   Genes: unknown gene

11. Cytidylate Kinase (CMP) (CYTK1), EC 2.7.4.14, 2.7.4.25
   ATP + CMP ⇌ ADP + CDP  (cytosol)
   Genes: g.207006.CDS.1526

12. Nucleoside-Diphosphate Kinase (ATP:CDP) (NDPK3), EC 2.7.4.6
   ATP + CDP ⇌ ADP + CTP  (cytosol)
   Genes: g.207006.CDS.1955

13. dCTP deaminase (DCTPD2), EC 3.5.4.13
   CTP + H2O + H+ → Ammonium + UTP  (cytosol)
   Genes: g.207006.CDS.814

14. CTP Synthase (NH3) (CTPS1), EC 6.3.4.2
   ATP + Ammonium + UTP → ADP + CTP + 2 H+ + phosphate  (cytosol)
   Genes: g.207006.CDS.1597

15. ribonucleoside-triphosphate reductase (CTP) (RNTR3), EC 1.17.4.2
   CTP + Reduced thioredoxin → dCTP + H2O + Oxidized thioredoxin  (cytosol)
   Genes: g.207006.CDS.539

16. Nucleoside-Diphosphate Kinase (ATP:UDP) (NDPK2), EC 2.7.4.6
   ATP + UDP ⇌ ADP + UTP  (cytosol)
   Genes: g.207006.CDS.1955

17. ribonucleoside-triphosphate reductase (UTP) (RNTR4), EC 1.17.4.2
   Reduced thioredoxin + UTP → dUTP + H2O + Oxidized thioredoxin  (cytosol)
   Genes: g.207006.CDS.539

18. Ribonucleoside-Diphosphate Reductase (CDP) (RNDR3), EC 1.17.4.1
   CDP + Reduced thioredoxin → dCDP + H2O + Oxidized thioredoxin  (cytosol)
   Genes: g.207006.CDS.1066 and g.207006.CDS.1445 and g.207006.CDS.1610

19. Deoxyuridine Phosphorylase (DURIPP), EC 2.4.2.1, 2.4.2.2, 2.4.2.3
   Deoxyuridine + phosphate ⇌ 2-Deoxy-D-ribose 1-phosphate + uracil  (cytosol)
   Genes: g.207006.CDS.2064 or g.207006.CDS.796

20. IMP Dehydrogenase (IMPD), EC 1.1.1.205
   H2O + IMP + NAD+ → H+ + NADH + Xanthosine 5-phosphate  (cytosol)
   Genes: g.207006.CDS.564 or g.207006.CDS.117

21. GMP Synthase (GMPS2), EC 6.3.5.2
   ATP + L-glutamine + H2O + Xanthosine 5-phosphate → AMP + L-glutamate(1-) + GMP + 2 H+ + Diphosphate  (cytosol)
   Genes: g.207006.CDS.1672

22. Guanylate Kinase (GMP:ATP) (GK1), EC 2.7.4.8
   ATP + GMP ⇌ ADP + GDP  (cytosol)
   Genes: g.207006.CDS.1911 or g.207006.CDS.1911

23. guanylate kinase (GMPdATP) (GK2), EC 2.7.4.8
   dATP + GMP ⇌ dADP + GDP  (cytosol)
   Genes: g.207006.CDS.1911

24. Nucleoside-Diphosphate Kinase (ATP:dADP) (NDPK8), EC 2.7.4.6
   ATP + dADP ⇌ ADP + dATP  (cytosol)
   Genes: g.207006.CDS.1955

25. ATP:AMP Phosphotransferase Ec:2.7.4.11 (r0345)
   ATP + dAMP(2-) ⇌ ADP + dADP  (cytosol)
   Genes: g.207006.CDS.453

26. 5-Nucleotidase (GMP) (NTD9), EC 3.1.3.5
   GMP + H2O → Guanosine + phosphate  (cytosol)
   Genes: g.207006.CDS.383 or g.207006.CDS.1978

27. Guanosine ribohydrolase (GNNUC), EC 3.2.2.1, 3.2.2.8
   Guanosine + H2O → Guanine + D-ribose  (cytosol)
   Genes: g.207006.CDS.1688

28. 5-Nucleotidase (XMP) (NTD10), EC 3.1.3.5
   H2O + Xanthosine 5-phosphate → phosphate + xanthosine  (cytosol)
   Genes: g.207006.CDS.383 or g.207006.CDS.1978

29. Purine-Nucleoside Phosphorylase (Xanthosine) (PUNP7), EC 2.4.2.-, 2.4.2.1
   phosphate + xanthosine ⇌ alpha-D-Ribose 1-phosphate + Xanthine  (cytosol)
   Genes: g.207006.CDS.796 or g.207006.CDS.2064

30. Purine-Nucleoside Phosphorylase (Adenosine) (PUNP1), EC 2.4.2.1
   Adenosine + phosphate ⇌ Adenine + alpha-D-Ribose 1-phosphate  (cytosol)
   Genes: g.207006.CDS.796 or g.207006.CDS.2064

31. Xanthosine hydrolase (XTSNH), EC 3.2.2.1
   H2O + xanthosine → D-ribose + Xanthine  (cytosol)
   Genes: g.207006.CDS.1688

32. Inosine hydrolase (INSH), EC 3.2.2.1, 3.2.2.2, 3.2.2.8
   H2O + Inosine → Hypoxanthine + D-ribose  (cytosol)
   Genes: g.207006.CDS.1688

33. Nucleoside-Diphosphate Kinase (ATP:GDP) (NDPK1), EC 2.7.4.6
   ATP + GDP ⇌ ADP + GTP  (cytosol)
   Genes: g.207006.CDS.1955

34. 5-Nucleotidase (dAMP) (NTD6), EC 3.1.3.5, 3.1.3.89
   dAMP(2-) + H2O → 2-deoxyadenosine + phosphate  (cytosol)
   Genes: g.207006.CDS.1978 or g.207006.CDS.383

35. Deoxyadenosine Deaminase (DADA), EC 3.5.4.4
   2-deoxyadenosine + H2O + H+ → Deoxyinosine + Ammonium  (cytosol)
   Genes: g.207006.CDS.1246

36. 5-Nucleotidase (AMP) (NTD7), EC 3.1.3.5
   AMP + H2O → Adenosine + phosphate  (cytosol)
   Genes: g.207006.CDS.1978 or g.207006.CDS.383

37. Adenosine Kinase (ADNK1), EC 2.7.1.20, 2.7.1.74
   Adenosine + ATP → ADP + AMP + H+  (cytosol)
   Genes: g.207006.CDS.1461

38. Ribonucleoside-Diphosphate Reductase (ADP) (RNDR1), EC 1.17.4.1
   ADP + Reduced thioredoxin → dADP + H2O + Oxidized thioredoxin  (cytosol)
   Genes: g.207006.CDS.1445 and g.207006.CDS.1066 and g.207006.CDS.1610

39. Ribonucleoside-Diphosphate Reductase (GDP) (RNDR2), EC 1.17.4.1
   GDP + Reduced thioredoxin → dGDP + H2O + Oxidized thioredoxin  (cytosol)
   Genes: g.207006.CDS.1610 and g.207006.CDS.1445 and g.207006.CDS.1066

40. Deoxyguanylate Kinase (dGMP:ATP) (DGK1), EC 2.7.4.12, 2.7.4.13, 2.7.4.8
   ATP + dGMP ⇌ ADP + dGDP  (cytosol)
   Genes: g.207006.CDS.1911 or g.207006.CDS.1911

41. Nucleoside-Diphosphate Kinase (ATP:dGDP) (NDPK5), EC 2.7.4.6
   ATP + dGDP ⇌ ADP + dGTP  (cytosol)
   Genes: g.207006.CDS.1955

42. Nucleoside triphosphate tripolyhydrolase (NTPTP1), EC 3.1.5.1
   dGTP + H2O → Deoxyguanosine + triphosphate(5-)  (cytosol)
   Genes: g.207006.CDS.409

43. ATP:Deoxyguanosine 5-Phosphotransferase (r0456)
   ATP + Deoxyguanosine → ADP + dGMP + H+  (cytosol)

44. 5-Nucleotidase (dGMP) (NTD8), EC 3.1.3.5, 3.1.3.89
   dGMP + H2O → Deoxyguanosine + phosphate  (cytosol)
   Genes: g.207006.CDS.383 or g.207006.CDS.1978

45. adenylate kinase (Inorganic triphosphate) (ADK2), EC 2.7.4.3
   AMP + triphosphate(5-) ⇌ ADP + Diphosphate  (cytosol)
   Genes: g.207006.CDS.453

46. Ribonucleoside-Diphosphate Reductase (UDP) (RNDR4), EC 1.17.4.1
   Reduced thioredoxin + UDP → dUDP + H2O + Oxidized thioredoxin  (cytosol)
   Genes: g.207006.CDS.1445 and g.207006.CDS.1066 and g.207006.CDS.1610

47. ATP:dUMP Phosphotransferase (URIDK3)
   ATP + dUMP ⇌ ADP + dUDP  (cytosol)
   Genes: g.207006.CDS.1469 or g.207006.CDS.1911

48. ribonucleoside-triphosphate reductase (ATP) (RNTR1), EC 1.17.4.2
   ATP + Reduced thioredoxin → dATP + H2O + Oxidized thioredoxin  (cytosol)
   Genes: g.207006.CDS.539

49. ribonucleoside-triphosphate reductase (GTP) (RNTR2), EC 1.17.4.2
   GTP + Reduced thioredoxin → dGTP + H2O + Oxidized thioredoxin  (cytosol)
   Genes: g.207006.CDS.539

50. Thymidine Kinase (ATP:Thymidine) (TMDK1), EC 2.7.1.145, 2.7.1.21
   ATP + Thymidine → ADP + dTMP + H+  (cytosol)

51. DTMP Kinase (DTMPK), EC 2.7.4.12, 2.7.4.13, 2.7.4.9
   ATP + dTMP → ADP + dTDP  (cytosol)
   Genes: g.207006.CDS.693

52. Nucleoside-Diphosphate Kinase (ATP:dTDP) (NDPK4), EC 2.7.4.6
   ATP + dTDP ⇌ ADP + dTTP  (cytosol)
   Genes: g.207006.CDS.1955

53. Thymidylate Synthase (TMDS), EC 2.1.1.45
   dUMP + 5,10-Methylenetetrahydrofolate → 7,8-Dihydrofolate + dTMP  (cytosol)
   Genes: g.207006.CDS.404

54. UMP Kinase (UMPK), EC 2.7.4.14, 2.7.4.22, 2.7.4.4
   ATP + UMP ⇌ ADP + UDP  (cytosol)
   Genes: g.207006.CDS.1469 or g.207006.CDS.453 or g.207006.CDS.1911

55. ITPcytidine 5-phosphotransferase (CYTDK3)
   Cytidine + ITP(3-) → CMP + H+ + IDP(3-)  (cytosol)
   Genes: g.207006.CDS.1526

56. Nucleoside-Diphosphate Kinase (ATP:IDP) (NDPK9), EC 2.7.4.6
   ATP + IDP(3-) ⇌ ADP + ITP(3-)  (cytosol)
   Genes: g.207006.CDS.1955

Genes: g.207006.CDS.453, g.207006.CDS.1384, g.207006.CDS.1420, g.207006.CDS.1461, g.207006.CDS.1095, g.207006.CDS.1475, g.207006.CDS.1597, g.207006.CDS.1526, g.207006.CDS.1246, g.207006.CDS.814, g.207006.CDS.1911, g.207006.CDS.693, g.207006.CDS.2064, g.207006.CDS.796, g.207006.CDS.1672, g.207006.CDS.1688, g.207006.CDS.564, g.207006.CDS.117, g.207006.CDS.1955, g.207006.CDS.383, g.207006.CDS.1978, g.207006.CDS.409, g.207006.CDS.1445, g.207006.CDS.1066, g.207006.CDS.1610, g.207006.CDS.539, g.207006.CDS.404, g.207006.CDS.1469